Cardiolipin Biosynthesis CL(i-13:0/14:0/15:0/15:0) (SMP0310431, PW316088)

Organism: Mus musculus
Category: Metabolite Pathway / Metabolic
Propagated by homology from PW233034

Summary:
Cardiolipin (CL) is an important component of the inner mitochondrial membrane where it constitutes about 20% of the total lipid composition. It is essential for the optimal function of numerous enzymes that are involved in mitochondrial energy metabolism (Wikipedia). Cardiolipin biosynthesis occurs mainly in the mitochondria, but there also exists an alternative synthesis route for CDP-diacylglycerol that takes place in the endoplasmic reticulum. This second route may supplement this pathway. All membrane-localized enzymes are coloured dark green in the image. First, dihydroxyacetone phosphate (or glycerone phosphate) from glycolysis is used by the cytosolic enzyme glycerol-3-phosphate dehydrogenase [NAD(+)] to synthesize sn-glycerol 3-phosphate. Second, the mitochondrial outer membrane enzyme glycerol-3-phosphate acyltransferase esterifies an acyl-group to the sn-1 position of sn-glycerol 3-phosphate to form 1-acyl-sn-glycerol 3-phosphate (lysophosphatidic acid or LPA). Third, the enzyme 1-acyl-sn-glycerol-3-phosphate acyltransferase converts LPA into phosphatidic acid (PA or 1,2-diacyl-sn-glycerol 3-phosphate) by esterifying an acyl-group to the sn-2 position of the glycerol backbone. PA is then transferred to the inner mitochondrial membrane to continue cardiolipin synthesis. Fourth, magnesium-dependent phosphatidate cytidylyltransferase catalyzes the conversion of PA into CDP-diacylglycerol. Fifth, CDP-diacylglycerol--glycerol-3-phosphate 3-phosphatidyltransferase synthesizes phosphatidylglycerophosphate (PGP). Sixth, phosphatidylglycerophosphatase and protein-tyrosine phosphatase dephosphorylates PGP to form phosphatidylglycerol (PG). Last, cardiolipin synthase catalyzes the synthesis of cardiolipin by transferring a phosphatidyl group from a second CDP-diacylglycerol to PG. It requires a divalent metal cation cofactor.

Reactions among these elements:
1. Dihydroxyacetone phosphate + NADH => Glycerol 3-phosphate + NAD; catalysed by Glycerol-3-phosphate dehydrogenase [NAD(+)], cytoplasmic (Gpd1)
2. Isotridecanoyl-CoA + Glycerol 3-phosphate => Coenzyme A + LysoPA(i-13:0/0:0); catalysed by Glycerol-3-phosphate acyltransferase

Proteins:
Glycerol-3-phosphate dehydrogenase [NAD(+)], cytoplasmic (Gpd1, P13707); Glycerol-3-phosphate dehydrogenase [NAD(+)], cytoplasmic (Gpd1, Q5DTS5); 1-Acyl-sn-glycerol-3-phosphate acyltransferase epsilon (Agpat5, Q9D1E8); 1-acyl-sn-glycerol-3-phosphate acyltransferase epsilon (Agpat5, Q8CGN6); Phosphatidate cytidylyltransferase 2 (Cds2, Q99L43); Phosphatidate cytidylyltransferase 2 (Cds2, Q6NSU1); CDP-diacylglycerol--glycerol-3-phosphate 3-phosphatidyltransferase, mitochondrial (Pgs1, Q8BHF7); CDP-diacylglycerol--glycerol-3-phosphate 3-phosphatidyltransferase, mitochondrial (Pgs1, Q8R4R7); Phosphatidylglycerophosphatase and protein-tyrosine phosphatase 1 (Ptpmt1, Q66GT5); Phosphatidylglycerophosphatase and protein-tyrosine phosphatase 1 (Ptpmt1, Q9D622); Glycerol-3-phosphate acyltransferase; Cardiolipin synthase

Genes in the diagram:
Gpam, Crls1

Metabolites:
CDP-DG(15:0/15:0); Coenzyme A; Cytidine monophosphate; Cytidine triphosphate; Dihydroxyacetone phosphate; Glycerol 3-phosphate; Hydrogen Ion; Isotridecanoyl-CoA; LysoPA(i-13:0/0:0); NAD; NADH; PG(16:0/16:0); Phosphate; Pyrophosphate; Tetradecanoyl-CoA ; Water

References:
PMID 3027100, PMID 3755721, PMID 3015943, PMID 1721057, PMID 16682971, PMID 16141072